One subsystem of AGORA2 Streptococcus sp GMD5S, a genome-scale metabolic model of Streptococcus sp GMD5S, version 2.01: 50 reactions and 22 genes.

1. Adenylate Kinase, EC 2.7.4.3
   AMP + ATP ⇌ 2 ADP  (cytosol)
   Genes: GMD5S_RS0200975

2. adenylate kinase (Inorganic triphosphate), EC 2.7.4.3
   AMP + triphosphate(5-) ⇌ ADP + Diphosphate  (cytosol)
   Genes: GMD5S_RS0200975

3. Adenylate Cyclase, EC 4.6.1.1
   ATP → 3,5-cyclic AMP(1-) + Diphosphate  (cytosol)
   Genes: GMD5S_RS0201910 or GMD5S_RS0201910

4. ADPribose Diphosphatase, EC 3.6.1.13
   ADPribose + H2O → AMP + 2 H+ + alpha-D-Ribose 5-phosphate  (cytosol)
   Genes: GMD5S_RS0205395

5. 3, 5-Bisphosphate Nucleotidase, EC 3.1.3.7, 3.1.3.97
   H2O + adenosine 3,5-bismonophosphate(4-) → AMP + phosphate  (cytosol)

6. ATPcytidine 5-Phosphotransferase, EC 2.7.1.213, 2.7.1.48
   ATP + Cytidine → ADP + CMP + H+  (cytosol)
   Genes: GMD5S_RS0209160

7. cytidine kinase (GTP), EC 2.7.1.213, 2.7.1.48
   Cytidine + GTP → CMP + GDP + H+  (cytosol)
   Genes: GMD5S_RS0209160

8. Cytidylate Kinase (CMP), EC 2.7.4.14, 2.7.4.25
   ATP + CMP ⇌ ADP + CDP  (cytosol)
   Genes: GMD5S_RS0206375

9. Nucleoside-Diphosphate Kinase (ATP:CDP), EC 2.7.4.6
   ATP + CDP ⇌ ADP + CTP  (cytosol)
   Genes: GMD5S_RS0200795

10. ribonucleoside-triphosphate reductase (CTP), EC 1.17.4.2
   CTP + Reduced thioredoxin → dCTP + H2O + Oxidized thioredoxin  (cytosol)
   Genes: GMD5S_RS0201115

11. Nucleoside-Diphosphate Kinase (ATP:dCDP), EC 2.7.4.6
   ATP + dCDP ⇌ ADP + dCTP  (cytosol)
   Genes: GMD5S_RS0200795

12. Ribonucleoside-Diphosphate Reductase (CDP), EC 1.17.4.1
   CDP + Reduced thioredoxin → dCDP + H2O + Oxidized thioredoxin  (cytosol)
   Genes: GMD5S_RS0205265 and GMD5S_RS0201280 and GMD5S_RS0205270

13. Cytidylate Kinase (dCMP), EC 2.7.4.13, 2.7.4.14, 2.7.4.25
   ATP + dCMP ⇌ ADP + dCDP  (cytosol)
   Genes: GMD5S_RS0206375

14. Deoxyguanylate Kinase (dGMP:ATP), EC 2.7.4.12, 2.7.4.13, 2.7.4.8
   ATP + dGMP ⇌ ADP + dGDP  (cytosol)
   Genes: GMD5S_RS0208250

15. Nucleoside-Diphosphate Kinase (ATP:dGDP), EC 2.7.4.6
   ATP + dGDP ⇌ ADP + dGTP  (cytosol)
   Genes: GMD5S_RS0200795

16. Deoxyuridine Kinase (ATP:Deoxyuridine), EC 2.7.1.145, 2.7.1.21
   ATP + Deoxyuridine → ADP + dUMP + H+  (cytosol)
   Genes: GMD5S_RS0205150

17. Thymidylate Synthase, EC 2.1.1.45
   dUMP + 5,10-Methylenetetrahydrofolate → 7,8-Dihydrofolate + dTMP  (cytosol)
   Genes: GMD5S_RS0209045

18. DTMP Kinase, EC 2.7.4.12, 2.7.4.13, 2.7.4.9
   ATP + dTMP → ADP + dTDP  (cytosol)
   Genes: GMD5S_RS0203720

19. Nucleoside-Diphosphate Kinase (ATP:dTDP), EC 2.7.4.6
   ATP + dTDP ⇌ ADP + dTTP  (cytosol)
   Genes: GMD5S_RS0200795

20. Deoxyuridine Phosphorylase, EC 2.4.2.1, 2.4.2.2, 2.4.2.3, 2.4.2.4
   Deoxyuridine + phosphate ⇌ 2-Deoxy-D-ribose 1-phosphate + uracil  (cytosol)
   Genes: (GMD5S_RS0203950 or GMD5S_RS0203955) or GMD5S_RS0209245

21. Nucleoside-Diphosphate Kinase (ATP:GDP), EC 2.7.4.6
   ATP + GDP ⇌ ADP + GTP  (cytosol)
   Genes: GMD5S_RS0200795

22. Nucleoside-Diphosphate Kinase (ATP:UDP), EC 2.7.4.6
   ATP + UDP ⇌ ADP + UTP  (cytosol)
   Genes: GMD5S_RS0200795

23. CTP Synthase (NH3), EC 6.3.4.2
   ATP + Ammonium + UTP → ADP + CTP + 2 H+ + phosphate  (cytosol)
   Genes: GMD5S_RS0208950

24. UTPcytidine 5-phosphotransferase, EC 2.7.1.48
   Cytidine + UTP → CMP + H+ + UDP  (cytosol)
   Genes: GMD5S_RS0209160

25. ribonucleoside-triphosphate reductase (UTP), EC 1.17.4.2
   Reduced thioredoxin + UTP → dUTP + H2O + Oxidized thioredoxin  (cytosol)
   Genes: GMD5S_RS0201115

26. Nucleoside-Diphosphate Kinase (ATP:dUDP), EC 2.7.4.6
   ATP + dUDP ⇌ ADP + dUTP  (cytosol)
   Genes: GMD5S_RS0200795

27. 5-Nucleotidase (dAMP), EC 3.1.3.5, 3.1.3.89
   dAMP(2-) + H2O → 2-deoxyadenosine + phosphate  (cytosol)
   Genes: GMD5S_RS0207535

28. 5-Nucleotidase (AMP), EC 3.1.3.5
   AMP + H2O → Adenosine + phosphate  (cytosol)
   Genes: GMD5S_RS0207535

29. Purine-Nucleoside Phosphorylase (Adenosine), EC 2.4.2.1
   Adenosine + phosphate ⇌ Adenine + alpha-D-Ribose 1-phosphate  (cytosol)
   Genes: GMD5S_RS0203955 or GMD5S_RS0203950

30. Purine-Nucleoside Phosphorylase (Xanthosine), EC 2.4.2.-, 2.4.2.1
   phosphate + xanthosine ⇌ alpha-D-Ribose 1-phosphate + Xanthine  (cytosol)
   Genes: GMD5S_RS0203950 or GMD5S_RS0203955

31. 5-Nucleotidase (dGMP), EC 3.1.3.5, 3.1.3.89
   dGMP + H2O → Deoxyguanosine + phosphate  (cytosol)
   Genes: GMD5S_RS0207535

32. Ribonucleoside-Diphosphate Reductase (ADP), EC 1.17.4.1
   ADP + Reduced thioredoxin → dADP + H2O + Oxidized thioredoxin  (cytosol)
   Genes: GMD5S_RS0205265 and GMD5S_RS0201280 and GMD5S_RS0205270

33. guanylate kinase (GMPdATP), EC 2.7.4.8
   dATP + GMP ⇌ dADP + GDP  (cytosol)
   Genes: GMD5S_RS0208250

34. Nucleoside-Diphosphate Kinase (ATP:dADP), EC 2.7.4.6
   ATP + dADP ⇌ ADP + dATP  (cytosol)
   Genes: GMD5S_RS0200795

35. ATP:AMP Phosphotransferase Ec:2.7.4.11
   ATP + dAMP(2-) ⇌ ADP + dADP  (cytosol)
   Genes: GMD5S_RS0200975

36. Ribonucleoside-Diphosphate Reductase (GDP), EC 1.17.4.1
   GDP + Reduced thioredoxin → dGDP + H2O + Oxidized thioredoxin  (cytosol)
   Genes: GMD5S_RS0201280 and GMD5S_RS0205270 and GMD5S_RS0205265

37. Ribonucleoside-Diphosphate Reductase (UDP), EC 1.17.4.1
   Reduced thioredoxin + UDP → dUDP + H2O + Oxidized thioredoxin  (cytosol)
   Genes: GMD5S_RS0205265 and GMD5S_RS0201280 and GMD5S_RS0205270

38. ribonucleoside-triphosphate reductase (ATP), EC 1.17.4.2
   ATP + Reduced thioredoxin → dATP + H2O + Oxidized thioredoxin  (cytosol)
   Genes: GMD5S_RS0201115

39. ribonucleoside-triphosphate reductase (GTP), EC 1.17.4.2
   GTP + Reduced thioredoxin → dGTP + H2O + Oxidized thioredoxin  (cytosol)
   Genes: GMD5S_RS0201115

40. Thymidine Kinase (ATP:Thymidine), EC 2.7.1.145, 2.7.1.21
   ATP + Thymidine → ADP + dTMP + H+  (cytosol)
   Genes: GMD5S_RS0205150

41. UMP Kinase, EC 2.7.4.14, 2.7.4.22, 2.7.4.4
   ATP + UMP ⇌ ADP + UDP  (cytosol)

42. Adenylosuccinate Synthase, EC 6.3.4.4
   L-aspartate + GTP + IMP → N6-(1,2-Dicarboxyethyl)-AMP + GDP + 2 H+ + phosphate  (cytosol)
   Genes: GMD5S_RS0206525

43. ITPcytidine 5-phosphotransferase, EC 2.7.4.14
   Cytidine + ITP(3-) → CMP + H+ + IDP(3-)  (cytosol)
   Genes: GMD5S_RS0206375

44. Nucleoside-Diphosphate Kinase (ATP:IDP), EC 2.7.4.6
   ATP + IDP(3-) ⇌ ADP + ITP(3-)  (cytosol)
   Genes: GMD5S_RS0200795

45. Guanylate Kinase (GMP:ATP), EC 2.7.4.8
   ATP + GMP ⇌ ADP + GDP  (cytosol)
   Genes: GMD5S_RS0208250

46. GMP Reductase, EC 1.7.1.7
   GMP + 2 H+ + NADPH → IMP + NADP+ + Ammonium  (cytosol)
   Genes: GMD5S_RS0202155

47. IMP Dehydrogenase, EC 1.1.1.205
   H2O + IMP + NAD+ → H+ + NADH + Xanthosine 5-phosphate  (cytosol)
   Genes: GMD5S_RS0209570

48. GMP Synthase, EC 6.3.5.2
   ATP + L-glutamine + H2O + Xanthosine 5-phosphate → AMP + L-glutamate + GMP + 2 H+ + Diphosphate  (cytosol)

49. 5-Nucleotidase (GMP), EC 3.1.3.5
   GMP + H2O → Guanosine + phosphate  (cytosol)
   Genes: GMD5S_RS0207535

50. 5-Nucleotidase (XMP), EC 3.1.3.5
   H2O + Xanthosine 5-phosphate → phosphate + xanthosine  (cytosol)
   Genes: GMD5S_RS0207535

Subsystem: Nucleotide interconversion